One subsystem of 1946503.0 (lanl/friendlyNets), a genome-scale metabolic model of Faecalibacterium sp. UBA1360: 15 reactions and 23 genes.
The model file names no subsystems; reactions are grouped by the subsystem or pathway that their identifiers have in BiGG, VMH, KEGG or MetaCyc, so a group may be only a fragment of its pathway.

1. ATP:oxaloacetate carboxy-lyase (transphosphorylating;phosphoenolpyruvate-forming), EC 4.1.1.49
   Oxaloacetate + ATP -> CO2 + Phosphoenolpyruvate + ADP  (cytosol)
   Genes: WP_005938221.1

2. 2-phospho-D-glycerate hydro-lyase (phosphoenolpyruvate-forming), EC 4.2.1.11
   2-Phospho-D-glycerate <-> H2O + Phosphoenolpyruvate  (cytosol)
   Genes: WP_118526679.1

3. Salicin 6-phosphate glucohydrolase, EC 3.2.1.86
   H2O + Salicin-6P -> beta-D-Glucose 6-phosphate + Saligenin  (cytosol)
   Genes: WP_118528490.1 or WP_118529295.1 or WP_118526153.1 or WP_118526631.1 or WP_097774317.1 or WP_118528478.1 or WP_118529271.1

4. beta-D-Glucose 6-phosphate ketol-isomerase, EC 5.3.1.9
   beta-D-Glucose 6-phosphate <-> D-fructose-6-phosphate  (cytosol)
   Genes: WP_097775285.1

5. D-Glyceraldehyde-3-phosphate:NAD+ oxidoreductase(phosphorylating), EC 1.2.1.12, 1.2.1.59
   Glyceraldehyde3-phosphate + NAD + Phosphate <-> 1,3-Bisphospho-D-glycerate + NADH + H+  (cytosol)
   Genes: WP_005945602.1

6. ATP:3-phospho-D-glycerate 1-phosphotransferase, EC 2.7.2.3
   3-Phosphoglycerate + ATP <-> ADP + 1,3-Bisphospho-D-glycerate  (cytosol)
   Genes: WP_118526165.1

7. (S)-Lactate:NAD+ oxidoreductase, EC 1.1.1.27
   NAD + L-Lactate <-> NADH + Pyruvate + H+  (cytosol)
   Genes: WP_118526260.1

8. ATP:pyruvate 2-O-phosphotransferase, EC 2.7.1.40
   ATP + Pyruvate -> ADP + Phosphoenolpyruvate + H+  (cytosol)
   Genes: WP_118526139.1 or WP_118528017.1

9. pyruvate:thiamin diphosphate acetaldehydetransferase (decarboxylating), EC 1.2.4.1, 2.2.1.6, 4.1.1.1
   Pyruvate + TPP + H+ -> 2-Hydroxyethyl-ThPP + CO2  (cytosol)
   Genes: WP_118529110.1 and WP_118529108.1

10. D-glyceraldehyde-3-phosphate aldose-ketose-isomerase, EC 5.3.1.1
   Glyceraldehyde3-phosphate <-> Glycerone-phosphate  (cytosol)
   Genes: WP_005945612.1

11. Arbutin 6-phosphate glucohydrolase, EC 3.2.1.86
   H2O + Arbutin-6P -> Quinol + beta-D-Glucose 6-phosphate  (cytosol)
   Genes: WP_118528490.1 or WP_118529295.1 or WP_118526153.1 or WP_118526631.1 or WP_097774317.1 or WP_118528478.1 or WP_118529271.1

12. 2-Phospho-D-glycerate 2,3-phosphomutase, EC 5.4.2.1, 5.4.2.11, 5.4.2.12
   2-Phospho-D-glycerate <-> 3-Phosphoglycerate  (cytosol)
   Genes: WP_118526163.1 or WP_005938490.1

13. Ethanol:NAD+ oxidoreductase, EC 1.1.1.1, 1.1.1.71
   Ethanol + NAD <-> NADH + H+ + Acetaldehyde  (cytosol)
   Genes: WP_118527547.1

14. Acetaldehyde:NAD+ oxidoreductase, EC 1.2.1.3, 1.2.1.5
   H2O + NAD + Acetaldehyde -> NADH + Acetate + 2 H+  (cytosol)
   Genes: WP_243089075.1

15. D-glucose 1-epimerase, EC 5.1.3.3
   D-Glucose <-> beta-D-Glucose  (cytosol)
   Genes: WP_118529169.1

Subsystem: Glycolysis / Gluconeogenesis